KBase model GCF_000590555.1: Valine, leucine and isoleucine degradation
Organism: Corynebacterium argentoratense DSM 44202
13 reactions and 11 genes.
The model file names no subsystems; reactions are grouped by the subsystem or pathway that their identifiers have in BiGG, VMH, KEGG or MetaCyc, so a group may be only a fragment of its pathway.

1. (2S,3S)-3-hydroxy-2-methylbutanoyl-CoA:NAD+ oxidoreductase, EC 1.1.1.178, 1.1.1.35
   NAD + 2-methyl-3-hydroxy-butyryl-CoA <-> NADH + H+ + 2-Methylacetoacetyl-CoA  (cytosol)
   Genes: CARG_RS06345 and CARG_RS08210
   KEGG R04203

2. acetyl-CoA:propanoyl-CoA 2-C-acetyltransferase, EC 2.3.1.16, 2.3.1.9
   Acetyl-CoA + Propionyl-CoA <-> CoA + 2-Methylacetoacetyl-CoA  (cytosol)
   Genes: CARG_RS06320 and CARG_RS08190
   KEGG R00927

3. 2-methylpropanoyl-CoA:enzyme N6-(dihydrolipoyl)lysine S-(2-methylpropanoyl)transferase, EC 2.3.1.168
   Dihydrolipoamide + Isobutyryl-CoA <-> CoA + S-(2-Methylpropionyl)-dihydrolipoamide  (cytosol)
   Genes: sucB
   KEGG R02662

4. L-Isoleucine:2-oxoglutarate aminotransferase, EC 2.6.1.42
   2-Oxoglutarate + L-Isoleucine <-> L-Glutamate + 3MOP  (cytosol)
   Genes: CARG_RS06685
   KEGG R02199

5. L-Valine:2-oxoglutarate aminotransferase, EC 2.6.1.42, 2.6.1.6
   2-Oxoglutarate + L-Valine <-> L-Glutamate + 3-Methyl-2-oxobutanoate  (cytosol)
   Genes: CARG_RS06685
   KEGG R01214

6. L-Leucine:2-oxoglutarate aminotransferase, EC 2.6.1.42, 2.6.1.6, 2.6.1.67
   2-Oxoglutarate + L-Leucine <-> L-Glutamate + 4MOP  (cytosol)
   Genes: CARG_RS06685
   KEGG R01090

7. (S)-3-Hydroxyisobutyryl-CoA hydro-lyase, EC 4.2.1.17
   H2O + Methacrylyl-CoA <-> (S)-3-Hydroxyisobutyryl-CoA  (cytosol)
   Genes: CARG_RS08195 and CARG_RS02320
   KEGG R04224

8. (S)-3-Hydroxyisobutyryl-CoA hydrolase, EC 3.1.2.4
   H2O + (S)-3-Hydroxyisobutyryl-CoA -> CoA + H+ + 3-Hydroxyisobutyrate  (cytosol)
   Genes: CARG_RS02955
   KEGG R05064

9. (2S,3S)-3-Hydroxy-2-methylbutanoyl-CoA hydro-liase, EC 4.2.1.17
   2-methyl-3-hydroxy-butyryl-CoA <-> H2O + Tiglyl-CoA  (cytosol)
   Genes: CARG_RS08195 and CARG_RS02320
   KEGG R04204

10. Methylmalonyl-CoA epimerase, EC 5.1.99.1
   L-methylmalonyl-CoA <-> D-methylmalonyl-CoA  (cytosol)
   Genes: mce
   KEGG R02765

11. 3-methylbutanoyl-CoA:enzyme N6-(dihydrolipoyl)lysine S-(3-methylbutanoyl)transferase, EC 2.3.1.168
   Dihydrolipoamide + Isovaleryl-CoA <-> CoA + S-(3-Methylbutanoyl)-dihydrolipoamide-E  (cytosol)
   Genes: sucB
   KEGG R04097

12. (R)-Methylmalonyl-CoA CoA-carbonylmutase, EC 5.4.99.2
   L-methylmalonyl-CoA <-> Succinyl-CoA  (cytosol)
   Genes: scpA
   KEGG R00833

13. (S)-2-methylbutanoyl-CoA:enzyme N6-(dihydrolipoyl)lysine S-(2-methylbutanoyl)transferase, EC 2.3.1.168
   Dihydrolipoamide + 2-Methylbutyryl-CoA <-> CoA + S-(2-Methylbutanoyl)-dihydrolipoamide-E  (cytosol)
   Genes: sucB
   KEGG R03174